One subsystem of Th2_Cell_SpecificModel (HelikarLab/COMO), a genome-scale metabolic model of Homo sapiens: 20 reactions and 18 genes.

1. Dihydropyrimidinase (5, 6-Dihydrouracil), EC 3.5.2.2
   5,6-Dihydrouracil + H2O → N-Carbamoyl-Beta-Alaninate + H+  (cytoplasm)
   Genes: DPYS or DPYSL3 or DPYSL2

2. Dihydrouracil Dehydrogenase (NADP), EC 1.3.1.2
   5,6-Dihydrouracil + NADP+ ⇌ H+ + NADPH + Uracil  (cytoplasm)
   Genes: DPYD
   Note: _01-26-05 IT based on Lu et al., JBC,1992,24,17102-17109

3. Pyrimidine-Nucleoside Phosphorylase (Uracil), EC 2.4.2.2
   Orthophosphate + Uridine ⇌ Alpha-D-Ribose 1-Phosphate + Uracil  (cytoplasm)
   Genes: UPP1 or UPP2
   Note: JLR- added reversible form of PYNP2

4. DUTP Diphosphatase, EC 3.6.1.-, 3.6.1.23, 3.6.1.9
   Deoxyuridine-5'-Triphosphate + H2O → Deoxyuridine-5'-Monophosphate + H+ + Diphosphate  (cytoplasm)

5. DCMP Deaminase, EC 3.5.4.12
   Deoxycytidylic Acid + H2O + H+ ⇌ Deoxyuridine-5'-Monophosphate + Ammonium  (cytoplasm)
   Genes: DCTD

6. 5'-Nucleotidase (dUMP), EC 3.1.3.5
   Deoxyuridine-5'-Monophosphate + H2O → Deoxyuridine + Orthophosphate  (cytoplasm)
   Genes: NT5C or NT5C3A
   Note: Wide specificity for 5'-nucleotides Also see EC 3.1.3.31

7. 5'-Nucleotidase (UMP), EC 3.1.3.5
   H2O + Uridine-5'-Monophosphate → Orthophosphate + Uridine  (cytoplasm)
   Genes: NT5C3A
   Note: Wide specificity for 5'-nucleotides Also see EC 3.1.3.31

8. 5'-Nucleotidase (CMP), EC 3.1.3.5
   Cytidine 5'-Monophosphate + H2O → Cytidine + Orthophosphate  (cytoplasm)
   Genes: NT5C3A or NT5C2 or NT5C1A or NT5C or NT5E or NT5C1B
   Note: Wide specificity for 5'-nucleotides Also see EC 3.1.3.31

9. 5'-Nucleotidase (dTMP), EC 3.1.3.5
   Deoxythymidine-5'-Phosphate + H2O → Orthophosphate + Thymidine  (cytoplasm)
   Genes: NT5C or NT5C2 or NT5C1A or NT5C3A or NT5E or NT5C1B
   Note: Wide specificity for 5'-nucleotides Also see EC 3.1.3.31. Not clear whether it is cytosolic but enzymes in this metabolism often are

10. Thymidine Phosphorylase, EC 2.4.2.4
   Orthophosphate + Thymidine ⇌ 2-Deoxy-D-Ribose 1-Phosphate + Thymine  (cytoplasm)
   Genes: TYMP

11. 2-Deoxy-D-Ribose 1-Phosphate Phosphorylase, EC 3.1.3.10
   2-Deoxy-D-Ribose 1-Phosphate + H2O → 2-Deoxy-D-Ribose + Orthophosphate  (cytoplasm)

12. Dihydrothymin Dehydrogenase (NADP), EC 1.3.1.2
   5,6-Dihydrothymine + NADP+ ⇌ H+ + NADPH + Thymine  (cytoplasm)
   Genes: DPYD
   Note: _01-26-05 IT based on Lu et al., JBC,1992,24,17102-17109

13. 5, 6-Dihydrothymine:NAD+ Oxidoreductase, EC 1.3.1.1
   H+ + NADH + Thymine → 5,6-Dihydrothymine + NAD+  (cytoplasm)

14. Uridine Triphosphate Pyrophosphohydrolase, EC 3.6.1.19
   H2O + Uridine-5'-TrIphosphate → H+ + Diphosphate + Uridine-5'-Monophosphate  (extracellular)
   Genes: ITPA

15. 5, 6-Dihydrouracil:NAD+ Oxidoreductase, EC 1.3.1.1
   5,6-Dihydrouracil + NAD+ → H+ + NADH + Uracil  (cytoplasm)

16. 5, 6-Dihydrothymine:NAD+ Oxidoreductase, EC 1.3.1.1
   H+ + NADH + Thymine → 5,6-Dihydrothymine + NAD+  (mitochondrion)

17. 2-Deoxyguanosine 5-Triphosphate Pyrophosphohydrolase, EC 3.6.1.19
   Deoxyguanosine-5'-Triphosphate + H2O ⇌ Dgmp + H+ + Diphosphate  (extracellular)
   Genes: ITPA

18. (R)-3-Amino-2-Methylpropanoate:2-Oxoglutarate Aminotransferase, EC 2.6.1.22
   D-3-Amino-Isobutanoate + 2-Oxoglutarate ⇌ 2-Methyl-3-Oxopropanoate + L-Glutamate  (mitochondrion)
   Genes: ABAT

19. 5'-Nucleotidase (dCMP), EC 3.1.3.5
   Deoxycytidylic Acid + H2O → Deoxycytidine + Orthophosphate  (cytoplasm)
   Genes: NT5C1B or NT5C or GUCA1A or NT5C1A or NT5C3A or NT5E
   Note: Wide specificity for 5'-nucleotides Also see EC 3.1.3.31

20. ATP:Deoxycitidine 5-Phosphotransferase, EC 2.7.1.74
   ATP + Deoxycytidine → ADP + Deoxycytidylic Acid + H+  (cytoplasm)
   Genes: DCK

Subsystem: Pyrimidine catabolism